One subsystem of 85962.8 (emmamglass/PATHGENN), a genome-scale metabolic model of Helicobacter pylori 26695: 42 reactions and 34 genes.
The model file names no subsystems; reactions are grouped by the subsystem or pathway that their identifiers have in BiGG, VMH, KEGG or MetaCyc, so a group may be only a fragment of its pathway.
Identifiers like sulc:CVO_06135 are KEGG genes, often of other species, which seem to stand in for this genome's matching genes.

1. Beta-ureidopropionase, EC 3.5.1.6
   H2O + 3-Ureidopropanoate + 2 H+ → NH3 + beta-Alanine + CO2  (cytosol)
   Genes: sulc:CVO_06135

2. 3-Ureidoisobutyrate amidohydrolase, EC 3.5.1.6
   3-Ureidoisobutyrate + H2O + 2 H+ → L-3-Amino-isobutyrate + CO2 + NH3  (cytosol)
   Genes: sulc:CVO_06135

3. CARBPSYN-RXN, EC 6.3.5.5
   L-Glutamine + H2CO3 + H2O + 2 ATP → Phosphate + L-Glutamate + Carbamoylphosphate + 2 ADP + 2 H+  (cytosol)
   Genes: hpy:HP1237 or haxi:HAALTHF_04080n or hpy:HP0919

4. ASPCARBTRANS-RXN, EC 2.1.3.2
   L-Aspartate + Carbamoylphosphate → Phosphate + H+ + N-Carbamoyl-L-aspartate  (cytosol)
   Genes: hpy:HP1084

5. Dihydroorotase, EC 3.5.2.3
   N-Carbamoyl-L-aspartate + H+ ⇌ S-Dihydroorotate + H2O  (cytosol)
   Genes: hpy:HP0266 or hpy:HP0581

6. (S)-dihydroorotate:quinone oxidoreductase, EC 1.3.5.2
   Chinone + S-Dihydroorotate ⇌ Orotate + Quinol  (cytosol)
   Genes: hpy:HP1011

7. OPRT, EC 2.4.2.10
   PPi + H+ + Orotidylic acid ⇌ PRPP + Orotate  (cytosol)
   Genes: hpy:HP1257

8. 5-Methylcytosine aminohydrolase, EC 3.5.4.1
   5-Methylcytosine + H2O + H+ ⇌ Thymine + NH3  (cytosol)
   Genes: loki:Lokiarch_40350

9. Cytosine aminohydrolase, EC 3.5.4.1
   Cytosine + H2O + H+ → Uracil + NH3  (cytosol)
   Genes: loki:Lokiarch_40350

10. deoxyuridine:orthophosphate 2-deoxy-D-ribosyltransferase, EC 2.4.2.1, 2.4.2.23, 2.4.2.3
   Deoxyuridine + Phosphate ⇌ Uracil + deoxyribose-1-phosphate  (cytosol)
   Genes: hpy:HP1178 or grl:LPB144_01320

11. ATP:UDP phosphotransferase, EC 2.7.4.6
   ATP + UDP ⇌ UTP + ADP  (cytosol)
   Genes: hpy:HP0198

12. CTP aminohydrolase, EC 3.5.4.13
   H2O + CTP + H+ ⇌ NH3 + UTP  (cytosol)
   Genes: heo:C694_01890

13. CTP synthase, EC 6.3.4.2
   H2O + ATP + L-Glutamine + UTP → ADP + Phosphate + L-Glutamate + CTP + 2 H+  (cytosol)
   Genes: hhm:BN341_18130 or hpy:HP0349

14. ATP:CDP phosphotransferase, EC 2.7.4.6
   ATP + CDP ⇌ CTP + ADP  (cytosol)
   Genes: hpy:HP0198

15. Utp:Ammonia Ligase (Adp-Forming), EC 6.3.4.2
   ATP + NH3 + UTP → ADP + Phosphate + CTP + 2 H+  (cytosol)
   Genes: hhm:BN341_18130 or hpy:HP0349

16. Atp:2'-Deoxy-5-Hydroxymethylcytidine-5'-Diphosphate Phosphotransferase, EC 2.7.4.6
   2'-Deoxy-5-hydroxymethylcytidine-5'-diphosphate + ATP ⇌ 2'-Deoxy-5-hydroxymethylcytidine-5'-triphosphate + ADP  (cytosol)
   Genes: hpy:HP0198

17. ODCase, EC 4.1.1.23
   Orotidylic acid + H+ → CO2 + UMP  (cytosol)
   Genes: hpy:HP0005

18. Ump Kinase, EC 2.7.4.14, 2.7.4.22, 2.7.4.4
   ATP + H+ + UMP ⇌ ADP + UDP  (cytosol)
   Genes: hpy:HP0777

19. Rxnqt-4150, EC 3.1.3.5
   H2O + UMP → Phosphate + Uridine  (cytosol)
   Genes: hpy:HP0930 or tnr:Thena_1171

20. Cytidine Deaminase, EC 3.5.4.5
   H2O + H+ + Cytidine ⇌ NH3 + Uridine  (cytosol)
   Genes: dau:Daud_2046

21. 3-Hydroxypropionate:Nadp+ Oxidoreductase, EC 1.1.1.-, 1.1.1.298
   Hydracrylic acid + NADP ⇌ 3-Oxopropanoate + NADPH + H+  (cytosol)
   Genes: heo:C694_01810

22. 2',3'-Cyclic UMP 3'-nucleotidohydrolase, EC 3.1.4.16
   2',3'-Cyclic UMP + H2O ⇌ 3'-UMP + H+  (cytosol)
   Genes: hpy:HP0104

23. 3'-nucleotidase (3'-UMP), EC 3.1.3.6
   H2O + 3'-UMP → Uridine + Phosphate  (cytosol)
   Genes: hpy:HP0104

24. 2',3'-Cyclic CMP 3'-nucleotidohydrolase, EC 3.1.4.16
   2',3'-Cyclic CMP + H2O ⇌ 3'-CMP + H+  (cytosol)
   Genes: hpy:HP0104

25. 3'-nucleotidase (3'-cMP), EC 3.1.3.6
   H2O + 3'-CMP → Cytidine + Phosphate  (cytosol)
   Genes: hpy:HP0104

26. 5'-Nucleotidase (Dcmp), EC 3.1.3.-, 3.1.3.5
   dCMP + H2O → Phosphate + Deoxycytidine  (cytosol)
   Genes: hpy:HP0930 or tnr:Thena_1171 or hsd:SD1D_2073

27. Deoxycytidine aminohydrolase, EC 3.5.4.14, 3.5.4.5
   Deoxycytidine + H2O + H+ ⇌ NH3 + Deoxyuridine  (cytosol)
   Genes: dau:Daud_2046

28. ATP:deoxyuridine 5'-phosphotransferase, EC 2.7.1.21
   ATP + Deoxyuridine → ADP + H+ + dUMP  (cytosol)

29. 5,10-Methylenetetrahydrofolate,Nadph:Dump C-Methyltransferase, EC 2.1.1.148
   FADH2 + 5-10-Methylenetetrahydrofolate + dUMP ⇌ FAD + dTMP + Tetrahydrofolate  (cytosol)
   Genes: heo:C694_07940

30. Thymidylate Kinase, EC 2.7.4.12, 2.7.4.13, 2.7.4.9
   ATP + H+ + dTMP ⇌ ADP + dTDP  (cytosol)
   Genes: hpy:HP1474

31. Dtdp Phosphotransferase, EC 2.7.4.6
   dTDP + ATP ⇌ TTP + ADP  (cytosol)
   Genes: hpy:HP0198

32. 5'-nucleotidase (dTMP), EC 3.1.3.35, 3.1.3.5
   H2O + dTMP → Thymidine + Phosphate  (cytosol)
   Genes: hpy:HP0930 or tnr:Thena_1171 or hsd:SD1D_2073

33. ATP:dUMP phosphotransferase, EC 2.7.4.4, 2.7.4.9
   ATP + H+ + dUMP ⇌ ADP + dUDP  (cytosol)
   Genes: hpy:HP1474

34. 2'-Deoxyuridine 5'-diphosphate:oxidized-thioredoxin, EC 1.17.4.1
   UDP + trdrd ⇌ dUDP + H2O + trdox  (cytosol)
   Genes: hpy:HP0680 or hpy:HP0364

35. Dudp Phosphotransferase, EC 2.7.4.6
   ATP + dUDP ⇌ ADP + dUTP  (cytosol)
   Genes: hpy:HP0198

36. Dutp Pyrophosphatase, EC 3.6.1.19, 3.6.1.23
   dUTP + H2O → dUMP + PPi + 2 H+  (cytosol)
   Genes: hhm:BN341_17700 or hpy:HP0865

37. 5'-Nucleotidase (Dump), EC 3.1.3.5
   H2O + dUMP → Phosphate + Deoxyuridine  (cytosol)
   Genes: hpy:HP0930 or tnr:Thena_1171 or hsd:SD1D_2073

38. Dctp Deaminase, EC 3.5.4.13
   H2O + H+ + dCTP ⇌ NH3 + dUTP  (cytosol)
   Genes: heo:C694_01890

39. Thioredoxin Reductase (Nadph), EC 1.6.4.5, 1.8.1.9
   trdox + NADPH + H+ ⇌ trdrd + NADP  (cytosol)
   Genes: hpy:HP1164 or hpy:HP0825 or tsh:Tsac_0928 or mhad:B586_16720

40. 2'-Deoxycytidine diphosphate:oxidized-thioredoxin 2'-oxidoreductase, EC 1.17.4.1
   CDP + trdrd ⇌ dCDP + H2O + trdox  (cytosol)
   Genes: hpy:HP0680 or hpy:HP0364

41. Dcdp Phosphotransferase, EC 2.7.4.6
   ATP + dCDP ⇌ dCTP + ADP  (cytosol)
   Genes: hpy:HP0198

42. Cytidine-5'-Monophosphate Phosphohydrolase, EC 3.1.3.5, 3.1.3.91
   H2O + CMP → Phosphate + Cytidine  (cytosol)
   Genes: hpy:HP0930 or tnr:Thena_1171

Subsystem: Pyrimidine metabolism